Terpenoid backbone biosynthesis in Staphylococcus aureus M1224
Subsystem of AGORA2 Staphylococcus aureus M1224, a genome-scale metabolic model of Staphylococcus aureus M1224, version 2.01. It holds 8 reactions and 5 genes.

1. 1-deoxy-D-xylulose 5-phosphate synthase, EC 4.1.3.37
   Glyceraldehyde 3-phosphate + H+ + Pyruvate => CO2 + 1-deoxy-D-xylulose 5-phosphate  (cytosol)

2. geranylgeranyltranstransferase, EC 2.5.1.81
   2-trans,6-trans,10-trans-geranylgeranyl diphosphate(3-) + Isopentenyl diphosphate => all-trans-Pentaprenyl diphosphate + Diphosphate  (cytosol)
   Genes: WWC_RS11020 or WWC_RS11030

3. trans-pentaprenyltranstransferase, EC 2.5.1.90
   Isopentenyl diphosphate + all-trans-Pentaprenyl diphosphate => all-trans-Hexaprenyl diphosphate + Diphosphate  (cytosol)
   Genes: WWC_RS11020 or WWC_RS11030

4. trans-hexaprenyltranstransferase, EC 2.5.1.30
   all-trans-Hexaprenyl diphosphate + Isopentenyl diphosphate => all-trans-Heptaprenyl diphosphate + Diphosphate  (cytosol)
   Genes: WWC_RS11030 and WWC_RS11020

5. all-trans-Heptaprenyltransferase, EC 2.5.1.90
   all-trans-Heptaprenyl diphosphate + Isopentenyl diphosphate => all-trans-Octaprenyl diphosphate + Diphosphate  (cytosol)

6. 2-C-methyl-D-erythritol 4-phosphate cytidylyltransferase, EC 2.7.7.60
   2-C-methyl-D-erythritol 4-phosphate + CTP + H+ => 4-(cytidine 5-diphospho)-2-C-methyl-D-erythritol + Diphosphate  (cytosol)
   Genes: WWC_RS05060 or WWC_RS05080

7. 4-(cytidine 5-diphospho)-2-C-methyl-D-erythritol kinase, EC 2.7.1.148
   4-(cytidine 5-diphospho)-2-C-methyl-D-erythritol + ATP => 2-phospho-4-(cytidine 5-diphospho)-2-C-methyl-D-erythritol + ADP + H+  (cytosol)
   Genes: WWC_RS06265

8. prenyl transferase, EC 2.5.1.30
   Farnesyl diphosphate + 4 Isopentenyl diphosphate => all-trans-Heptaprenyl diphosphate + 4 Diphosphate  (cytosol)

Genes: WWC_RS06265, WWC_RS11020, WWC_RS11030, WWC_RS05060, WWC_RS05080